One subsystem of Prokaryote_Universal (emmamglass/reconstructor), a genome-scale metabolic model of an organism or community that the file does not name: 11 reactions.
The model file names no subsystems; reactions are grouped by the subsystem or pathway that their identifiers have in BiGG, VMH, KEGG or MetaCyc, so a group may be only a fragment of its pathway.

reaction | equation | compartment | EC | gene rule | PMID
Malate transport via diffusion (extracellular to periplasm) | L-Malate [extracellular] ⇌ L-Malate [cytosol] | several | - | - | -
Trans-Rxnavi-26408.Ce.Brachyexp.Mal_Mal | L-Malate [extracellular] ⇌ L-Malate [cytosol] | several | - | - | -
EX_mal_L_e | L-Malate [extracellular] ⇌ L-Malate [cytosol] | several | - | - | -
EX_mal_L_e | L-Malate [extracellular] ⇌ L-Malate [cytosol] | several | - | - | -
EX_mal_L_e | L-Malate [extracellular] ⇌ L-Malate [cytosol] | several | - | - | -
EX_mal_L_e | L-Malate [extracellular] ⇌ L-Malate [cytosol] | several | - | - | -
pyruvate transport via diffusion (extracellular to periplasm) | Pyruvate [extracellular] ⇌ Pyruvate [cytosol] | several | - | - | -
Trans-Rxnavi-26408.Ce.Brachyexp.Pyruvate_Pyruvate | Pyruvate [extracellular] ⇌ Pyruvate [cytosol] | several | - | - | -
Trans-Rxn0-506.Cp | Pyruvate [extracellular] ⇌ Pyruvate [cytosol] | several | - | - | -
EX_pyr_e | Pyruvate [extracellular] ⇌ Pyruvate [cytosol] | several | - | - | -
EX_pyr_e | Pyruvate [extracellular] ⇌ Pyruvate [cytosol] | several | - | - | -

Subsystem: C4 photosynthetic carbon assimilation cycle, NADP-ME type